Streptomycin biosynthesis in Streptococcus uberis
Subsystem of 1349.244 (emmamglass/PATHGENN), a genome-scale metabolic model of Streptococcus uberis. It holds 6 reactions and 11 genes.
The model file names no subsystems; reactions are grouped by the subsystem or pathway that their identifiers have in BiGG, VMH, KEGG or MetaCyc, so a group may be only a fragment of its pathway.
Gene identifiers with a prefix, such as upv:EJN92_03410, appear to be sequence matches in KEGG and can belong to other species.

1. Hexokinase (rxn34232_c), EC 2.7.1.1, 2.7.1.2
   ATP + D-Glucose <-> ADP + H+ + D-glucose-6-phosphate  (cytosol)
   Genes: upv:EJN92_03410 or bce:BC0441 or myl:C3E77_01360 or dug:HH213_05175 or rgu:A4W93_04245 or sub:SUB1298

2. Myo-Inositol-1(Or 4)-Monophosphatase (rxn28001_c), EC 3.1.3.25
   Inositol 3-phosphate + H2O -> Phosphate + L-Inositol  (cytosol)
   Genes: sub:SUB0966

3. Dttp:Alpha-D-Glucose-1-Phosphate Thymidylyltransferase (rxn33715_c), EC 2.7.7.24
   Glucose-1-phosphate + TTP <-> PPi + dTDPglucose  (cytosol)
   Genes: sub:SUB1121

4. Dtdp-Glucose 4,6-Dehydratase (rxn33182_c), EC 4.2.1.46
   dTDPglucose -> dTDP-4-oxo-6-deoxy-D-glucose + H2O  (cytosol)
   Genes: sub:SUB1119

5. dTDP-4-dehydro-6-deoxy-D-glucose 3,5-epimerase (rxn02000_c), EC 5.1.3.13
   dTDP-4-oxo-6-deoxy-D-glucose <-> dTDP-4-oxo-L-rhamnose  (cytosol)
   Genes: sub:SUB1120

6. Dtdp-4-Dehydrorhamnose Reductase (rxn32259_c), EC 1.1.1.133
   NADPH + H+ + dTDP-4-oxo-L-rhamnose <-> dTDP-rhamnose + NADP  (cytosol)
   Genes: sub:SUB0694

Genes: upv:EJN92_03410, bce:BC0441, myl:C3E77_01360, dug:HH213_05175, rgu:A4W93_04245, sub:SUB1298, sub:SUB0966, sub:SUB1119, sub:SUB1121, sub:SUB1120, sub:SUB0694